Pathway: Biosynthesis of amino acids - Borrelia lusitaniae
KEGG pathway blus01230
Organism: Borrelia lusitaniae (Prokaryotes > Bacteria > Spirochaetota > Borreliella)
The steps and any description are KEGG's general ones. This genome's genes are matched to them by orthology.
Class: Pathway map

[Glycolysis, core module involving three-carbon compounds (module M00002, complete in this genome)]
1) Glycerone phosphate <=> D-Glyceraldehyde 3-phosphate. D-Glyceraldehyde 3-phosphate <=> Glycerone phosphate (R01015, EC 5.3.1.1). Catalysed by triosephosphate isomerase (TIM): tpiA (QIA24_00975).
2) D-Glyceraldehyde 3-phosphate <=> 3-Phospho-D-glyceroyl phosphate. D-Glyceraldehyde 3-phosphate + Orthophosphate + NAD+ <=> 3-Phospho-D-glyceroyl phosphate + NADH + H+ (R01061, EC 1.2.1.12). Catalysed by glyceraldehyde 3-phosphate dehydrogenase (phosphorylating): gap (QIA24_00985).
3) 3-Phospho-D-glyceroyl phosphate <=> 3-Phospho-D-glycerate. ATP + 3-Phospho-D-glycerate <=> ADP + 3-Phospho-D-glyceroyl phosphate (R01512, EC 2.7.2.3). Catalysed by phosphoglycerate kinase: QIA24_00980.
4) 3-Phospho-D-glycerate <=> 2-Phospho-D-glycerate. 2-Phospho-D-glycerate <=> 3-Phospho-D-glycerate (R01518, EC 5.4.2.11). Catalysed by 2,3-bisphosphoglycerate-dependent phosphoglycerate mutase: gpmA (QIA24_04020).
5) 2-Phospho-D-glycerate <=> Phosphoenolpyruvate. 2-Phospho-D-glycerate <=> Phosphoenolpyruvate + H2O (R00658, EC 4.2.1.11). Catalysed by enolase 1/2/3: eno (QIA24_02360).
6) Phosphoenolpyruvate => Pyruvate. ATP + Pyruvate <=> ADP + Phosphoenolpyruvate (R00200, EC 2.7.1.40). Catalysed by pyruvate kinase: pyk (QIA24_02415).

[Cysteine biosynthesis, methionine => cysteine (module M00609, partly present)]
1) L-Methionine => S-Adenosyl-L-methionine. Orthophosphate + Diphosphate + S-Adenosyl-L-methionine <=> ATP + L-Methionine + H2O (R00177, EC 2.5.1.6). Catalysed by S-adenosylmethionine synthetase: metK (QIA24_02545).
2) S-Adenosyl-L-methionine => S-Adenosyl-L-homocysteine. Reaction R10404. No gene is listed for this step.
3) S-Adenosyl-L-homocysteine => S-Ribosyl-L-homocysteine. S-Adenosyl-L-homocysteine + H2O <=> S-Ribosyl-L-homocysteine + Adenine (R00194, EC 3.2.2.9). Catalysed by adenosylhomocysteine nucleosidase: QIA24_02540, QIA24_03635.
4) S-Ribosyl-L-homocysteine => L-Homocysteine. S-Ribosyl-L-homocysteine <=> (S)-4,5-Dihydroxypentane-2,3-dione + L-Homocysteine (R01291, EC 4.4.1.21). Catalysed by S-ribosylhomocysteine lyase: QIA24_02550.
5) L-Homocysteine => L-Cystathionine. Reaction R10305. No gene is listed for this step.
6) L-Cystathionine => L-Cysteine. Reaction R01001. No gene is listed for this step.

[Formaldehyde assimilation, ribulose monophosphate pathway (module M00345, partly present)]
1) D-Ribulose 5-phosphate + Formaldehyde <=> D-arabino-Hex-3-ulose 6-phosphate. Reaction R05338. No gene is listed for this step.
2) D-arabino-Hex-3-ulose 6-phosphate <=> D-Fructose 6-phosphate. Reaction R05339. No gene is listed for this step.
3) D-Fructose 6-phosphate <=> D-Fructose 1,6-bisphosphate. ATP + D-Fructose 6-phosphate <=> ADP + D-Fructose 1,6-bisphosphate (R00756, EC 2.7.1.11). Catalysed by 6-phosphofructokinase 1: QIA24_04370.
4) D-Fructose 1,6-bisphosphate <=> D-Glyceraldehyde 3-phosphate. D-Fructose 1,6-bisphosphate <=> Glycerone phosphate + D-Glyceraldehyde 3-phosphate (R01068, EC 4.1.2.13). Catalysed by fructose-bisphosphate aldolase, class II: fbaA (QIA24_02910).

[Further reactions]
- Carbamoyl phosphate + L-Ornithine => L-Citrulline. Carbamoyl phosphate + L-Ornithine <=> Orthophosphate + L-Citrulline (R01398, EC 2.1.3.3). Catalysed by ornithine carbamoyltransferase: argF (QIA24_04960).
- D-Ribulose 5-phosphate <=> D-Ribose 5-phosphate. D-Ribose 5-phosphate <=> D-Ribulose 5-phosphate (R01056, EC 5.3.1.6). Catalysed by ribose 5-phosphate isomerase A: rpiA (QIA24_04015).
- D-Ribose 5-phosphate => 5-Phospho-alpha-D-ribose 1-diphosphate. ATP + D-Ribose 5-phosphate <=> AMP + 5-Phospho-alpha-D-ribose 1-diphosphate (R01049, EC 2.7.6.1). Catalysed by ribose-phosphate pyrophosphokinase: QIA24_03410.
- Glycine <=> L-Serine. 5,10-Methylenetetrahydrofolate + Glycine + H2O <=> Tetrahydrofolate + L-Serine (R00945, EC 2.1.2.1). Catalysed by glycine hydroxymethyltransferase: glyA (QIA24_03700).

[Modules complete in this genome]
- Glycolysis, core module involving three-carbon compounds (M00002)
- PRPP biosynthesis, ribose-5P => PRPP (M00005)
